Organism: Saccharomyces cerevisiae
Category: Metabolic

Description
The biosynthesis of cardiolipin (CL) begins in the endoplasmic reticulum. Glycerone phosphate interacts with an NADPH resulting in the release of NADP and glycerol 3-phosphate. Glycerol 3-phosphate reacts with glycerol-3-phosphate O-acyltransferase resulting in the release of 1-acyl-sn-glycerol 3-phosphate (lysophosphatidic acid or LysoPA). The resulting compound reacts with an acyl-CoA via lysophosphatidate acyltransferase, resulting in the release of a phosphatidic acid (PA or 1,2-diacyl-sn-glycerol 3-phosphate). Phosphatidic acid is transported to the mitochondrial outer membrane. Once in, it gets transported into the mitochondrial inner membrane. The phosphatidic acid reacts with cytidine triphosphate through a phosphatidate cytidyltransferase resulting in the release of a CDP-diacylglycerol (CDP-DG). The resulting compound reacts with a glycerol 3-phosphate through a CDP-diacylglycerol-glycerol-3-phosphate 3-phosphatidyltransferase resulting in the release of cytidine monophosphate and phosphatidylglycerophosphate (PGP). PGP reacts with phosphatidylglycerophosphatase GEP4 resulting in the release of phosphatidylglycerol (PG). PG reacts with a CDP-DG through a cardiolipin synthase resulting in the release of CL and cytidine monophosphate. Cardiolipin remodelling begins with the removal of an acyl chain to form 1-monolysocardiolipin (1-MLCL) via the lipase Cld1p. This is followed by the enzyme Taz1p transferring an acyl chain from a phospholipid (e.g. phosphatidylcholine) to reform cardiolipin.

Proteins
Glycerol-3-phosphate O-acyltransferase 2 (GPT2, P36148); Glycerol-3-phosphate O-acyltransferase 1 (SCT1, P32784); acyl-CoA:lyso-phospholipid acyltransferase (ALE1, Q08548); Probable 1-acyl-sn-glycerol-3-phosphate acyltransferase (SLC1, P33333); Lipase 4 (TGL4, P36165); Lysophosphatidic acid:oleoyl-CoA acyltransferase 1 (LOA1, Q06508); Lipase 5 (TGL5, Q12043); CDP-diacylglycerol--glycerol-3-phosphate 3-phosphatidyltransferase (PGS1, P25578); Phosphatidate cytidylyltransferase, mitochondrial (TAM41, P53230); Phosphatidylglycerophosphatase GEP4, mitochondrial (GEP4, P38812); Protein UPS1, mitochondrial (UPS1, Q05776); Mitochondrial distribution and morphology protein 34 (MDM34, P53083); Phosphatidate cytidylyltransferase (CDS1, P38221); Mitochondrial distribution and morphology protein 35 (MDM35, O60200); Maintenance of mitochondrial morphology protein 1 (MMM1, P41800); Mitochondrial distribution and morphology protein 10 (MDM10, P18409); Mitochondrial distribution and morphology protein 12 (MDM12, Q92328); Cardiolipin synthase (CMP-forming) (CRD1, Q07560); lipase Cldp1 (CENPK1137D_3078, N1P9W4); transacylase Taz1p (CENPK1137D_1833, N1NWI7)

Metabolites
(2E)-Hexadecenoyl-CoA; 1-MLCL(0:0/16:0/16:0/16:0); 1-palmitoylglycerol 3-phosphate; 2-MLCL(16:0/16:0/16:0/0:0); CDP-DG(14:1(9Z)/16:1(9Z)); CDP-DG(16:1(11Z)/22:1(9Z)); CL(14:1(9Z)/16:1(9Z)/16:1(11Z)/22:1(9Z)); Coenzyme A; Cytidine monophosphate; Cytidine triphosphate; Glycerol 3-phosphate; Glycerone phosphate; Hydrogen Ion; NADP; NADPH; PA(14:1(9Z)/16:1(9Z)); PG(14:1(9Z)/16:1(9Z)); PGP(14:1(9Z)/16:1(9Z)); Palmityl-CoA; Phosphate; Pyrophosphate; Water

Steps
1. Hydrogen Ion + Glycerone phosphate + NADPH => NADP + Glycerol 3-phosphate
2. (2E)-Hexadecenoyl-CoA + Glycerol 3-phosphate => Coenzyme A + 1-palmitoylglycerol 3-phosphate; enzyme: Glycerol-3-phosphate O-acyltransferase (GPT2, SCT1)
3. Palmityl-CoA + 1-palmitoylglycerol 3-phosphate => Coenzyme A + PA(14:1(9Z)/16:1(9Z)); enzyme: oleoyl-CoA: lysophosphatidate acyltransferase (LOA1, ALE1, TGL4, SLC1, TGL5)
4. Transport: PA(14:1(9Z)/16:1(9Z)) [Mitochondrial Outer Membrane] => PA(14:1(9Z)/16:1(9Z)) [Inner Membrane]; transporter: Ups1/Mdm35p heterodimer (UPS1, MDM35)
5. Transport: PA(14:1(9Z)/16:1(9Z)) [Endoplasmic Reticulum] => PA(14:1(9Z)/16:1(9Z)) [Mitochondrial Outer Membrane]; transporter: ERMES COMPLEX (MMM1, MDM12, MDM10, MDM34)
6. PA(14:1(9Z)/16:1(9Z)) + Cytidine triphosphate + Hydrogen Ion => CDP-DG(14:1(9Z)/16:1(9Z)) + Pyrophosphate; enzyme: Phosphatidate cytidylyltransferase (CDS1, TAM41); EC 2.7.7.41
7. CDP-DG(14:1(9Z)/16:1(9Z)) + Glycerol 3-phosphate => PGP(14:1(9Z)/16:1(9Z)) + Cytidine monophosphate + Hydrogen Ion; enzyme: CDP-diacylglycerol--glycerol-3-phosphate 3-phosphatidyltransferase (PGS1); EC 2.7.8.5
8. PGP(14:1(9Z)/16:1(9Z)) + Water => PG(14:1(9Z)/16:1(9Z)) + Phosphate; enzyme: Phosphatidylglycerophosphatase GEP4, mitochondrial (GEP4); EC 3.1.3.27
9. PG(14:1(9Z)/16:1(9Z)) + CDP-DG(16:1(11Z)/22:1(9Z)) => Cytidine monophosphate + Hydrogen Ion + CL(14:1(9Z)/16:1(9Z)/16:1(11Z)/22:1(9Z)); enzyme: Cardiolipin synthase (CMP-forming) (CRD1); EC 2.7.8.41
10. CL(14:1(9Z)/16:1(9Z)/16:1(11Z)/22:1(9Z)) => CL(14:1(9Z)/16:1(9Z)/16:1(11Z)/22:1(9Z)) (the change is not specified)
11. CL(14:1(9Z)/16:1(9Z)/16:1(11Z)/22:1(9Z)) => 1-MLCL(0:0/16:0/16:0/16:0); enzyme: lipase Cldp1 (CENPK1137D_3078)
12. 1-MLCL(0:0/16:0/16:0/16:0) => 2-MLCL(16:0/16:0/16:0/0:0)
13. 2-MLCL(16:0/16:0/16:0/0:0) => 2-MLCL(16:0/16:0/16:0/0:0) (the change is not specified)
14. 2-MLCL(16:0/16:0/16:0/0:0) => CL(14:1(9Z)/16:1(9Z)/16:1(11Z)/22:1(9Z)); enzyme: transacylase Taz1p (CENPK1137D_1833)

Pathway: Cardiolipin Biosynthesis CL(14:1(9Z)/16:1(9Z)/16:1(11Z)/22:1(9Z)) (SMP0010335, PW011193)